Pathway: 2-Oxocarboxylic acid metabolism - Verrucosispora sp. NA02020
KEGG pathway ver01210
Organism: Verrucosispora sp. NA02020 (Prokaryotes > Bacteria > Actinomycetota > Micromonospora)
The steps and any description are KEGG's general ones. This genome's genes are matched to them by orthology.
Class: Pathway map

2-Oxocarboxylic acids, also called 2-oxo acids and alpha-keto acids, are the most elementary set of metabolites that includes pyruvate (2-oxopropanoate), 2-oxobutanoate, oxaloacetate (2-oxosuccinate) and 2-oxoglutarate. This diagram illustrates the architecture of chain extension and modification reaction modules for 2-oxocarboxylic acids. The chain extension module RM001 is a tricarboxylic pathway where acetyl-CoA derived carbon is used to extend the chain length by one. The chain modification modules RM002 (including RM032) and RM033, together with a reductive amination step (RC00006 or RC00036), generate basic and branched-chain amino acids, respectively. The modification module RM030 is used in the biosynthesis of glucosinolates, a class of plant secondary metabolites, for conversion to oxime followed by addition of thio-glucose moiety. Furthermore, the chain extension from 2-oxoadipate to 2-oxosuberate is followed by coenzyme B biosynthesis in methonogenic archaea.

[Valine/isoleucine biosynthesis, pyruvate => valine / 2-oxobutanoate => isoleucine (module M00019, complete in this genome)]
1) Pyruvate => (S)-2-Acetolactate. (S)-2-Acetolactate + CO2 <=> 2 Pyruvate (R00226, EC 2.2.1.6). Catalysed by acetolactate synthase I/II/III large subunit: HUT12_07525, HUT12_12815, HUT12_13615, HUT12_18145; acetolactate synthase I/III small subunit: ilvN (HUT12_07530).
2) (S)-2-Acetolactate <=> 3-Hydroxy-3-methyl-2-oxobutanoic acid (R05071, EC 1.1.1.86). Catalysed by ketol-acid reductoisomerase: ilvC (HUT12_07535).
3) 3-Hydroxy-3-methyl-2-oxobutanoic acid => (R)-2,3-Dihydroxy-3-methylbutanoate. (R)-2,3-Dihydroxy-3-methylbutanoate + NADP+ <=> 3-Hydroxy-3-methyl-2-oxobutanoic acid + NADPH + H+ (R04440, EC 1.1.1.86). Catalysed by ketol-acid reductoisomerase: ilvC.
* Alternative to steps 2-3: (S)-2-Acetolactate => (R)-2,3-Dihydroxy-3-methylbutanoate. (R)-2,3-Dihydroxy-3-methylbutanoate + NADP+ <=> (S)-2-Acetolactate + NADPH + H+ (R04439, EC 1.1.1.86). Catalysed by ketol-acid reductoisomerase: ilvC.
4) (R)-2,3-Dihydroxy-3-methylbutanoate => 3-Methyl-2-oxobutanoic acid. (R)-2,3-Dihydroxy-3-methylbutanoate <=> 3-Methyl-2-oxobutanoic acid + H2O (R04441, EC 4.2.1.9). Catalysed by dihydroxy-acid dehydratase: ilvD (HUT12_07515).
5) 3-Methyl-2-oxobutanoic acid <=> L-Valine. L-Valine + 2-Oxoglutarate <=> 3-Methyl-2-oxobutanoic acid + L-Glutamate (R01214, EC 2.6.1.42). Catalysed by branched-chain amino acid aminotransferase: HUT12_07560.
6) New starting compound: 2-Oxobutanoate => (S)-2-Aceto-2-hydroxybutanoate. Pyruvate + 2-Oxobutanoate <=> (S)-2-Aceto-2-hydroxybutanoate + CO2 (R08648, EC 2.2.1.6). Catalysed by acetolactate synthase I/II/III large subunit: HUT12_07525, HUT12_12815, HUT12_13615, HUT12_18145; acetolactate synthase I/III small subunit: ilvN.
7) (S)-2-Aceto-2-hydroxybutanoate <=> (R)-3-Hydroxy-3-methyl-2-oxopentanoate (R05069, EC 1.1.1.86). Catalysed by ketol-acid reductoisomerase: ilvC.
8) (R)-3-Hydroxy-3-methyl-2-oxopentanoate => (R)-2,3-Dihydroxy-3-methylpentanoate. (R)-2,3-Dihydroxy-3-methylpentanoate + NADP+ <=> (R)-3-Hydroxy-3-methyl-2-oxopentanoate + NADPH + H+ (R05068, EC 1.1.1.86). Catalysed by ketol-acid reductoisomerase: ilvC.
9) (R)-2,3-Dihydroxy-3-methylpentanoate => (S)-3-Methyl-2-oxopentanoic acid. (R)-2,3-Dihydroxy-3-methylpentanoate <=> (S)-3-Methyl-2-oxopentanoic acid + H2O (R05070, EC 4.2.1.9). Catalysed by dihydroxy-acid dehydratase: ilvD.
10) (S)-3-Methyl-2-oxopentanoic acid <=> L-Isoleucine. L-Isoleucine + 2-Oxoglutarate <=> (S)-3-Methyl-2-oxopentanoic acid + L-Glutamate (R02199, EC 2.6.1.42). Catalysed by branched-chain amino acid aminotransferase: HUT12_07560.

[Citrate cycle, first carbon oxidation, oxaloacetate => 2-oxoglutarate (module M00010, complete in this genome)]
1) Oxaloacetate + Acetyl-CoA => Citrate. Citrate + CoA <=> Acetyl-CoA + H2O + Oxaloacetate (R00351, EC 2.3.3.1). Catalysed by citrate synthase: HUT12_03060, HUT12_20105.
2) Citrate => Isocitrate. Citrate <=> cis-Aconitate + H2O (R01325, EC 4.2.1.3). Catalysed by aconitate hydratase: HUT12_22440. Then: Isocitrate <=> cis-Aconitate + H2O (R01900, EC 4.2.1.3). Catalysed by aconitate hydratase: HUT12_22440. Alternatively: Citrate <=> Isocitrate (R01324, EC 4.2.1.3). Catalysed by aconitate hydratase: HUT12_22440.
3) Isocitrate => 2-Oxoglutarate. Isocitrate + NADP+ <=> Oxalosuccinate + NADPH + H+ (R01899, EC 1.1.1.42). Catalysed by isocitrate dehydrogenase: HUT12_27740. Then: Oxalosuccinate <=> 2-Oxoglutarate + CO2 (R00268, EC 1.1.1.42). Catalysed by isocitrate dehydrogenase: HUT12_27740. Alternatively: Isocitrate + NADP+ <=> 2-Oxoglutarate + CO2 + NADPH + H+ (R00267, EC 1.1.1.42). Catalysed by isocitrate dehydrogenase: HUT12_27740.

[Ornithine biosynthesis, glutamate => ornithine (module M00028, complete in this genome)]
1) L-Glutamate => N-Acetyl-L-glutamate. Acetyl-CoA + L-Glutamate <=> CoA + N-Acetyl-L-glutamate (R00259, EC 2.3.1.1). Catalysed by amino-acid N-acetyltransferase: HUT12_04635; glutamate N-acetyltransferase / amino-acid N-acetyltransferase: argJ (HUT12_11300); N-acetylglutamate synthase: HUT12_27575.
2) N-Acetyl-L-glutamate => N-Acetyl-L-glutamate 5-phosphate. ATP + N-Acetyl-L-glutamate <=> ADP + N-Acetyl-L-glutamate 5-phosphate (R02649, EC 2.7.2.8). Catalysed by acetylglutamate kinase: argB (HUT12_11305).
3) N-Acetyl-L-glutamate 5-phosphate => N-Acetyl-L-glutamate 5-semialdehyde. N-Acetyl-L-glutamate 5-semialdehyde + Orthophosphate + NADP+ <=> N-Acetyl-L-glutamate 5-phosphate + NADPH + H+ (R03443, EC 1.2.1.38). Catalysed by N-acetyl-gamma-glutamyl-phosphate reductase: HUT12_11295.
4) N-Acetyl-L-glutamate 5-semialdehyde => N-Acetylornithine. N-Acetylornithine + 2-Oxoglutarate <=> N-Acetyl-L-glutamate 5-semialdehyde + L-Glutamate (R02283, EC 2.6.1.11). Catalysed by acetylornithine/N-succinyldiaminopimelate aminotransferase: HUT12_11310.
5) N-Acetylornithine => L-Ornithine. N-Acetylornithine + L-Glutamate <=> L-Ornithine + N-Acetyl-L-glutamate (R02282, EC 2.3.1.35). Catalysed by glutamate N-acetyltransferase / amino-acid N-acetyltransferase: argJ.

[Leucine biosynthesis, 2-oxoisovalerate => 2-oxoisocaproate (module M00432, complete in this genome)]
1) 3-Methyl-2-oxobutanoic acid + Acetyl-CoA => alpha-Isopropylmalate. alpha-Isopropylmalate + CoA <=> Acetyl-CoA + 3-Methyl-2-oxobutanoic acid + H2O (R01213, EC 2.3.3.13). Catalysed by 2-isopropylmalate synthase: HUT12_07575, leuA (HUT12_30790).
2) alpha-Isopropylmalate => (2R,3S)-3-Isopropylmalate. alpha-Isopropylmalate <=> 2-Isopropylmaleate + H2O (R03968, EC 4.2.1.33). Catalysed by 3-isopropylmalate/(R)-2-methylmalate dehydratase large subunit: leuC (HUT12_07655); 3-isopropylmalate/(R)-2-methylmalate dehydratase small subunit: leuD (HUT12_07660). Then: (2R,3S)-3-Isopropylmalate <=> 2-Isopropylmaleate + H2O (R04001, EC 4.2.1.33). Catalysed by 3-isopropylmalate/(R)-2-methylmalate dehydratase large subunit: leuC; 3-isopropylmalate/(R)-2-methylmalate dehydratase small subunit: leuD.
3) (2R,3S)-3-Isopropylmalate => 4-Methyl-2-oxopentanoate. (2R,3S)-3-Isopropylmalate + NAD+ <=> (2S)-2-Isopropyl-3-oxosuccinate + NADH + H+ (R04426, EC 1.1.1.85). Catalysed by 3-isopropylmalate dehydrogenase: HUT12_07555. Then: 4-Methyl-2-oxopentanoate + CO2 <=> (2S)-2-Isopropyl-3-oxosuccinate (R01652). Non-enzymatic.

[Isoleucine biosynthesis, pyruvate => 2-oxobutanoate (module M00535, partly present)]
1) Pyruvate => (R)-2-Methylmalate. Reaction R07399. No gene is listed for this step.
2) (R)-2-Methylmalate => 2-Methylmaleate. (R)-2-Methylmalate <=> 2-Methylmaleate + H2O (R03896, EC 4.2.1.35). Catalysed by 3-isopropylmalate/(R)-2-methylmalate dehydratase large subunit: leuC; 3-isopropylmalate/(R)-2-methylmalate dehydratase small subunit: leuD.
3) 2-Methylmaleate => D-erythro-3-Methylmalate. 2-Methylmaleate + H2O <=> D-erythro-3-Methylmalate (R03898, EC 4.2.1.35). Catalysed by 3-isopropylmalate/(R)-2-methylmalate dehydratase large subunit: leuC; 3-isopropylmalate/(R)-2-methylmalate dehydratase small subunit: leuD.
4) D-erythro-3-Methylmalate => 2-Oxobutanoate. 2-Oxobutanoate + CO2 + NADH + H+ <=> D-erythro-3-Methylmalate + NAD+ (R00994, EC 1.1.1.85). Catalysed by 3-isopropylmalate dehydrogenase: HUT12_07555.

[Further reactions]
* L-Aspartate => 4-Phospho-L-aspartate. ATP + L-Aspartate <=> ADP + 4-Phospho-L-aspartate (R00480, EC 2.7.2.4). Catalysed by aspartate kinase: HUT12_30775.
* 4-Phospho-L-aspartate => L-Aspartate 4-semialdehyde. L-Aspartate 4-semialdehyde + Orthophosphate + NADP+ <=> 4-Phospho-L-aspartate + NADPH + H+ (R02291, EC 1.2.1.11). Catalysed by aspartate-semialdehyde dehydrogenase: HUT12_26310, HUT12_30770.
* 2-Oxoglutarate => Succinyl-CoA. 2 Reduced ferredoxin + Succinyl-CoA + CO2 + 2 H+ <=> 2 Oxidized ferredoxin + 2-Oxoglutarate + CoA (R01197, EC 1.2.7.11, 1.2.7.3). Catalysed by 2-oxoglutarate/2-oxoacid ferredoxin oxidoreductase subunit alpha: HUT12_03585; 2-oxoglutarate/2-oxoacid ferredoxin oxidoreductase subunit beta: HUT12_03580.
* 2-Oxoglutarate => Succinyl-CoA. 2-Oxoglutarate + CoA + NAD+ <=> Succinyl-CoA + CO2 + NADH + H+ (R08549, EC 1.2.1.105). Catalysed by dihydrolipoyl dehydrogenase: lpdA (HUT12_24875); multifunctional 2-oxoglutarate metabolism enzyme: HUT12_27150.
* 2-Oxoadipate => Glutaryl-CoA. 2-Oxoadipate + CoA + NAD+ <=> Glutaryl-CoA + CO2 + NADH + H+ (R01933, EC 1.2.1.-). Catalysed by dihydrolipoyl dehydrogenase: lpdA.
* 2-Oxoadipate <=> L-2-Aminoadipate. L-2-Aminoadipate + 2-Oxoglutarate <=> 2-Oxoadipate + L-Glutamate (R01939, EC 2.6.1.39). Catalysed by 2-aminoadipate transaminase: HUT12_31560, HUT12_32060.
* Pyruvate => Acetyl-CoA. Pyruvate + CoA + NAD+ <=> Acetyl-CoA + CO2 + NADH + H+ (R00209, EC 1.2.1.104). Catalysed by pyruvate dehydrogenase E1 component: HUT12_07395, HUT12_15010, aceE (HUT12_25390); dihydrolipoyl dehydrogenase: lpdA; pyruvate dehydrogenase E2 component (dihydrolipoyllysine-residue acetyltransferase): sucB (HUT12_24880).
* Pyruvate => Acetyl-CoA. 2 Reduced ferredoxin + Acetyl-CoA + CO2 + 2 H+ <=> 2 Oxidized ferredoxin + Pyruvate + CoA (R01196, EC 1.2.7.11). Catalysed by 2-oxoglutarate/2-oxoacid ferredoxin oxidoreductase subunit alpha: HUT12_03585; 2-oxoglutarate/2-oxoacid ferredoxin oxidoreductase subunit beta: HUT12_03580.
* 3-Methyl-2-oxobutanoic acid => 2-Methylpropanoyl-CoA. 3-Methyl-2-oxobutanoic acid + CoA + NAD+ <=> 2-Methylpropanoyl-CoA + CO2 + NADH + H+ (R01210, EC 1.2.1.25). Catalysed by 2-oxoisovalerate dehydrogenase E1 component subunit alpha: pdhA (HUT12_00585), pdhA (HUT12_20510); 2-oxoisovalerate dehydrogenase E1 component subunit beta: HUT12_00580, HUT12_20505; dihydrolipoyl dehydrogenase: lpdA; 2-oxoisovalerate dehydrogenase E2 component (dihydrolipoyl transacylase): HUT12_00575, HUT12_20500; 2-oxoisovalerate dehydrogenase E1 component: HUT12_25375.
* 2-Oxobutanoate <=> (S)-2-Aminobutanoate. (S)-2-Aminobutanoate + 2-Oxoglutarate <=> 2-Oxobutanoate + L-Glutamate (R10991, EC 2.6.1.42). Catalysed by branched-chain amino acid aminotransferase: HUT12_07560.
* (S)-3-Methyl-2-oxopentanoic acid => (S)-2-Methylbutanoyl-CoA. (S)-3-Methyl-2-oxopentanoic acid + CoA + NAD+ <=> (S)-2-Methylbutanoyl-CoA + CO2 + NADH + H+ (R03171, EC 1.2.1.25). Catalysed by 2-oxoisovalerate dehydrogenase E1 component subunit alpha: pdhA; 2-oxoisovalerate dehydrogenase E1 component subunit beta: HUT12_00580, HUT12_20505; dihydrolipoyl dehydrogenase: lpdA; 2-oxoisovalerate dehydrogenase E2 component (dihydrolipoyl transacylase): HUT12_00575, HUT12_20500; 2-oxoisovalerate dehydrogenase E1 component: HUT12_25375.
* alpha-Isopropylmalate => (2R,3S)-3-Isopropylmalate. (2R,3S)-3-Isopropylmalate <=> alpha-Isopropylmalate (R10170, EC 4.2.1.33). Catalysed by 3-isopropylmalate/(R)-2-methylmalate dehydratase large subunit: leuC; 3-isopropylmalate/(R)-2-methylmalate dehydratase small subunit: leuD.
* (2R,3S)-3-Isopropylmalate => 4-Methyl-2-oxopentanoate. (2R,3S)-3-Isopropylmalate + NAD+ <=> 4-Methyl-2-oxopentanoate + CO2 + NADH + H+ (R10052, EC 1.1.1.85). Catalysed by 3-isopropylmalate dehydrogenase: HUT12_07555.
* 4-Methyl-2-oxopentanoate <=> L-Leucine. L-Leucine + 2-Oxoglutarate <=> 4-Methyl-2-oxopentanoate + L-Glutamate (R01090, EC 2.6.1.42). Catalysed by branched-chain amino acid aminotransferase: HUT12_07560.
* 4-Methyl-2-oxopentanoate => 3-Methylbutanoyl-CoA. 4-Methyl-2-oxopentanoate + CoA + NAD+ <=> 3-Methylbutanoyl-CoA + CO2 + NADH + H+ (R01651, EC 1.2.1.25). Catalysed by 2-oxoisovalerate dehydrogenase E1 component subunit alpha: pdhA; 2-oxoisovalerate dehydrogenase E1 component subunit beta: HUT12_00580, HUT12_20505; dihydrolipoyl dehydrogenase: lpdA; 2-oxoisovalerate dehydrogenase E2 component (dihydrolipoyl transacylase): HUT12_00575, HUT12_20500; 2-oxoisovalerate dehydrogenase E1 component: HUT12_25375.
* L-Alanine <=> Pyruvate. L-Alanine + Glyoxylate <=> Pyruvate + Glycine (R00369, EC 2.6.1.-). Catalysed by 2-aminoadipate transaminase: HUT12_31560, HUT12_32060.
* 2-(2'-Methylthio)ethylmalic acid <=> 3-(2'-Methylthio)ethylmalic acid (R08620, EC 4.2.1.170). Catalysed by 3-isopropylmalate/(R)-2-methylmalate dehydratase large subunit: leuC.
* Links 2-Oxo-5-methylthiopentanoic acid and Homomethionine. 2-Oxo-5-methylthiopentanoic acid + L-Amino acid <=> Homomethionine + 2-Oxo acid (R08622, EC 2.6.1.-). Catalysed by branched-chain amino acid aminotransferase: HUT12_07560.
* 2-(3'-Methylthio)propylmalic acid <=> 3-(3'-Methylthio)propylmalic acid (R08624, EC 4.2.1.170). Catalysed by 3-isopropylmalate/(R)-2-methylmalate dehydratase large subunit: leuC.
* Links 2-Oxo-6-methylthiohexanoic acid and Dihomomethionine. 2-Oxo-6-methylthiohexanoic acid + L-Amino acid <=> Dihomomethionine + 2-Oxo acid (R08626, EC 2.6.1.-). Catalysed by branched-chain amino acid aminotransferase: HUT12_07560.
* 2-(4'-Methylthio)butylmalic acid <=> 3-(4'-Methylthio)butylmalic acid (R08628, EC 4.2.1.170). Catalysed by 3-isopropylmalate/(R)-2-methylmalate dehydratase large subunit: leuC.
* 2-(5'-Methylthio)pentylmalic acid <=> 3-(5'-Methylthio)pentylmalic acid (R08634, EC 4.2.1.170). Catalysed by 3-isopropylmalate/(R)-2-methylmalate dehydratase large subunit: leuC.
* 2-(6'-Methylthio)hexylmalic acid <=> 3-(6'-Methylthio)hexylmalic acid (R08641, EC 4.2.1.170). Catalysed by 3-isopropylmalate/(R)-2-methylmalate dehydratase large subunit: leuC.
* 2-(7'-Methylthio)heptylmalic acid <=> 3-(7'-Methylthio)heptylmalic acid (R08645, EC 4.2.1.170). Catalysed by 3-isopropylmalate/(R)-2-methylmalate dehydratase large subunit: leuC.

[Modules complete in this genome]
* Valine/isoleucine biosynthesis, pyruvate => valine / 2-oxobutanoate => isoleucine (M00019)
* Ornithine biosynthesis, glutamate => ornithine (M00028)
* Citrate cycle, first carbon oxidation, oxaloacetate => 2-oxoglutarate (M00010)
* Citrate cycle, second carbon oxidation, 2-oxoglutarate => oxaloacetate (M00011)
* Leucine biosynthesis, 2-oxoisovalerate => 2-oxoisocaproate (M00432)
* Pyruvate oxidation, pyruvate => acetyl-CoA (M00307)

[Related pathways]
* Citrate cycle (TCA cycle); Arginine biosynthesis; Alanine, aspartate and glutamate metabolism; Glycine, serine and threonine metabolism; Cysteine and methionine metabolism; Valine, leucine and isoleucine biosynthesis; Lysine biosynthesis; Lysine degradation; Pyruvate metabolism; Propanoate metabolism; Methane metabolism
